AGORA2 Streptococcus agalactiae CCUG 45061: Reactions with no subsystem
Organism: Streptococcus agalactiae CCUG 45061
13 reactions and 19 genes.

1. ATP synthase (four protons for one ATP) (ATPS4), EC 3.6.3.14
   ADP [cytosol] + 4 proton [extracellular space] + hydrogenphosphate [cytosol] → ATP [cytosol] + Water [cytosol] + 3 proton [cytosol]
   Genes: SAG0075_RS114390 and unknown genes and SAG0075_RS114395 and SAG0075_RS114385 and unknown gene and SAG0075_RS114380 and (SAG0075_RS114400 or WP_000068054.1)

2. cytochrome oxidase bd (ubiquinol-8: 2 protons) (CYTBD), EC 1.10.3.14
   2 proton [cytosol] + 0.5 O2 [cytosol] + Ubiquinol-8 [cytosol] → Water [cytosol] + 2 proton [extracellular space] + Ubiquinone-8 [cytosol]
   Genes: 1105267.3.405_17.peg or 1105267.3.406.peg

3. flavin reductase (NAD) (FLVRx), EC 1.5.1.36, 1.5.1.41
   proton + Nicotinamide adenine dinucleotide - reduced + Riboflavin → Nicotinamide adenine dinucleotide + Reduced riboflavin  (cytosol)
   Genes: SAG0075_RS112600

4. ferredoxin oxidoreductase (FRDOr), EC 1.18.1.2
   Reduced ferredoxin + Nicotinamide adenine dinucleotide phosphate ⇌ Oxidized ferredoxin + proton + Nicotinamide adenine dinucleotide phosphate - reduced  (cytosol)
   Genes: WP_001044158.1

5. hydrogenase (ubiquinone-8: 2 protons) (HYD1), EC 1.12.99.6
   Hydrogen [cytosol] + 2 proton [cytosol] + Ubiquinone-8 [cytosol] → 2 proton [extracellular space] + Ubiquinol-8 [cytosol]
   Genes: unknown genes and (WP_000151499.1 or SAG0075_RS120060) and unknown genes

6. NADH dehydrogenase (ubiquinone-8 ) (NADH5), EC 1.6.5.3
   proton + Nicotinamide adenine dinucleotide - reduced + Ubiquinone-8 → Nicotinamide adenine dinucleotide + Ubiquinol-8  (cytosol)
   Genes: SAG0075_RS118790 or QOR44_RS02615 [WP_000367664.1] or SAG0075_RS120065 or QOR44_RS08480 [WP_000659003.1] or SAG0075_RS113875

7. NADH dehydrogenase (ubiquinone-8 & 3.5 protons) (NADH6), EC 1.6.5.3
   4.5 proton [cytosol] + Nicotinamide adenine dinucleotide - reduced [cytosol] + Ubiquinone-8 [cytosol] → 3.5 proton [extracellular space] + Nicotinamide adenine dinucleotide [cytosol] + Ubiquinol-8 [cytosol]
   Genes: WP_000137253.1 or nox [WP_000036813.1]

8. NADH dehydrogenase (demethylmenaquinone-8 & 2.8 protons) (NADH8), EC 1.6.5.3
   2-Demethylmenaquinone 8 [cytosol] + 3.8 proton [cytosol] + Nicotinamide adenine dinucleotide - reduced [cytosol] → 2-Demethylmenaquinol 8 [cytosol] + 2.8 proton [extracellular space] + Nicotinamide adenine dinucleotide [cytosol]
   Genes: WP_000137253.1 or nox [WP_000036813.1]

9. NADH dehydrogenase (demethylmenaquinone-8 & 0 protons) (NADH9), EC 1.6.5.3
   2-Demethylmenaquinone 8 + proton + Nicotinamide adenine dinucleotide - reduced → 2-Demethylmenaquinol 8 + Nicotinamide adenine dinucleotide  (cytosol)
   Genes: SAG0075_RS118790 or QOR44_RS02615 [WP_000367664.1] or QOR44_RS08480 [WP_000659003.1] or SAG0075_RS120065 or SAG0075_RS113875

10. cytochrome oxidase bd (menaquinol-8: 2 protons) (CYTBD2), EC 1.10.3.12
   2 proton [cytosol] + Menaquinol 8 [cytosol] + 0.5 O2 [cytosol] → Water [cytosol] + 2 proton [extracellular space] + Menaquinone 8 [cytosol]
   Genes: 1105267.3.405_17.peg or 1105267.3.406.peg

11. NADH dehydrogenase (menaquinone-8 & 0 protons) (NADH10), EC 1.6.5.3
   proton + Menaquinone 8 + Nicotinamide adenine dinucleotide - reduced → Menaquinol 8 + Nicotinamide adenine dinucleotide  (cytosol)
   Genes: SAG0075_RS113875 or SAG0075_RS120065 or QOR44_RS08480 [WP_000659003.1] or QOR44_RS02615 [WP_000367664.1] or SAG0075_RS118790

12. NADH dehydrogenase (menaquinone-8 & 2 protons) (NADH7), EC 1.6.5.3
   3 proton [cytosol] + Menaquinone 8 [cytosol] + Nicotinamide adenine dinucleotide - reduced [cytosol] → 2 proton [extracellular space] + Menaquinol 8 [cytosol] + Nicotinamide adenine dinucleotide [cytosol]
   Genes: nox [WP_000036813.1] or WP_000137253.1

13. bio1
   0.0079397 10-Formyltetrahydrofolate + 0.0079397 2-Demethylmenaquinone 8 + 0.0079397 5-Methyltetrahydrofolate + 0.0079397 acyl carrier protein + 0.0018061 Peptidoglycan polymer (n subunits) + 0.0079397 Adenosylcobalamin + 0.0018061 Anteisoheptadecanoyllipoteichoic acid (n=24), linked, unsubstituted + 0.0018061 Anteisoheptadecanoyllipoteichoic acid (n=24), linked, N-acetyl-D-glucosamine + 0.0018061 Anteisoheptadecanoyllipoteichoic acid (n=24), linked, D-alanine substituted + 0.0018061 Anteisoheptadecanoyllipoteichoic acid (n=24), linked, glucose substituted + 0.26756 L-alanine + 0.0079397 S-Adenosyl-L-methionine + 0.1934 L-arginine + 0.14833 L-asparagine + 0.14833 L-aspartate + 41.2914 ATP + 0.0079397 calcium(2+) + 0.0079397 Chloride + 0.0085871 cardiolipin (tetraoctadecanoyl, n-C18:0) + 0.0085871 cardiolipin (14-methyl-hexadecanoyl, anteiso-C17) + 0.0085871 cardiolipin (15-methyl-hexadecanoyl, iso-C17) + 0.0079397 Coenzyme A + 0.0079397 Co2+ + 0.026124 CTP + 0.0079397 Cu2+ + 0.056954 L-cysteine + 0.01739 dATP + 0.0094877 dCTP + 0.0094877 dGTP + DNA replication + 0.01739 dTTP + 0.0079397 Flavin adenine dinucleotide oxidized + 0.0079397 Fe2+ + 0.0079397 Fe3+ + 0.261 L-glutamine + 0.261 L-glutamate + 0.40933 Glycine + 0.0018061 glycerol teichoic acid (n=45), linked, unsubstituted + 0.0018061 glycerol teichoic acid (n=45), linked, D-ala substituted + 0.0018061 glycerol teichoic acid (n=45), linked, glucose substituted + 0.0079397 Reduced glutathione + 0.042403 GTP + 41.257 proton + 0.081948 L-histidine + 0.0018061 Isoheptadecanoyllipoteichoic acid (n=24), linked, unsubstituted + 0.0018061 Isoheptadecanoyllipoteichoic acid (n=24), linked, N-acetyl-D-glucosamine + 0.0018061 Isoheptadecanoyllipoteichoic acid (n=24), linked, D-alanine substituted + 0.0018061 Isoheptadecanoyllipoteichoic acid (n=24), linked, glucose substituted + 0.27043 L-isoleucine + 0.0079397 potassium + 0.34746 L-leucine + 0.3237 L-lysine + 0.1135 L-methionine + 0.0079397 magnesium + 0.0079397 Mn2+ + 0.0079397 Menaquinone 8 + 0.0079397 Nicotinamide adenine dinucleotide + 0.0079397 Nicotinamide adenine dinucleotide phosphate + 0.0085871 phosphatidylethanolamine (dioctadecanoyl, n-C18:0) + 0.0085871 Phosphatidylethanolamine (14-methyl-hexadecanoyl, anteiso-C17) + 0.0085871 Phosphatidylethanolamine (15-methyl-hexadecanoyl, iso-C17) + 0.0085871 Phosphatidylglycerol (dioctadecanoyl, n-C18:0) + 0.0085871 Phosphatidylglycerol (14-methyl-hexadecanoyl, anteiso-C17) + 0.0085871 Phosphatidylglycerol (15-methyl-hexadecanoyl, iso-C17) + 0.17619 L-phenylalanine + 0.0079397 Protoheme + 0.16103 L-proline + Protein biosynthesis + 0.0079397 Putrescine + 0.0079397 Pyridoxal 5-phosphate + 0.0079397 Ubiquinone-8 + 0.0079397 Riboflavin + RNA transcription + 0.21675 L-serine + 0.0079397 Siroheme + 0.0079397 sulfate + 0.0079397 Spermidine + 0.0018061 Stearoyllipoteichoic acid (n=24), linked, unsubstituted + 0.0018061 Stearoyllipoteichoic acid (n=24), linked, N-acetyl-D-glucosamine + 0.0018061 Stearoyllipoteichoic acid (n=24), linked, D-alanine substituted + 0.0018061 Stearoyllipoteichoic acid (n=24), linked, glucose substituted + 0.0018061 minor teichoic acid (acetylgalactosamine glucose phosphate, n=30) + 0.0079397 5,6,7,8-Tetrahydrofolate + 0.0079397 Thiamine diphosphate + 0.18684 L-threonine + 0.054496 L-tryptophan + 0.11104 L-tyrosine + 0.0018061 Undecaprenyl diphosphate + 0.028225 UTP + 0.30772 L-valine + 0.0079397 Zinc → 0.0072242 Peptidoglycan polymer (n-1 subunits) + 41.257 ADP + 0.0079397 apoprotein + Produced biomass + 0.0079397 Cobinamide + 0.0079397 5,6-Dimethylbenzimidazole + 45.354 Water + 41.2491 hydrogenphosphate + 0.1849 Diphosphate  (cytosol)

Genes: SAG0075_RS114390, SAG0075_RS114395, SAG0075_RS114385, SAG0075_RS114380, SAG0075_RS114400, WP_000068054.1, 1105267.3.405_17.peg, 1105267.3.406.peg, SAG0075_RS112600, WP_001044158.1, WP_000151499.1, SAG0075_RS120060, SAG0075_RS113875, SAG0075_RS120065, QOR44_RS08480, QOR44_RS02615, SAG0075_RS118790, WP_000137253.1, nox